modelSCE_hLF (edkerk/pcSecYeastSpecies): Reactions with no subsystem (part 112 of 120)
Organism: Saccharomyces cerevisiae S288C
21266 reactions and 874 genes.

20607. r_YLR185W_subunit_degradation
   114 H2O + 114 ATP + YLR185W_subunit => 114 H+ + 114 phosphate + 3 L-methionine + 7 L-alanine + 2 L-glutamine + 114 ADP + 10 L-glycine + 11 L-arginine + 4 L-asparagine + 10 L-serine + 4 L-cysteine + 5 L-histidine + 2 L-proline + 8 L-threonine + L-tryptophan + 3 L-tyrosine + 2 L-leucine + 11 L-lysine + 4 L-phenylalanine + 2 L-valine  (cytoplasm)

20608. YLR264W folding into c
   YLR264W_peptide => YLR264W_folding  (cytoplasm)

20609. YLR264W Misfolding
   YLR264W_folding => YLR264W_misfolding  (cytoplasm)

20610. YLR264W Misfolding
   YLR264W_misfolding => YLR264W_subunit  (cytoplasm)

20611. r_YLR264W_subunit_degradation
   87 H2O + 87 ATP + YLR264W_subunit => 87 H+ + 87 phosphate + 6 L-glutamate + 3 L-methionine + 2 L-alanine + L-glutamine + 87 ADP + 3 L-aspartate + 5 L-glycine + 10 L-arginine + 2 L-asparagine + 4 L-serine + 3 L-isoleucine + 2 L-proline + 6 L-threonine + 6 L-leucine + 4 L-lysine + L-phenylalanine + 10 L-valine  (cytoplasm)

20612. YLR287C_A folding into c
   YLR287C_A_peptide => YLR287C_A_folding  (cytoplasm)

20613. YLR287C_A Misfolding
   YLR287C_A_folding => YLR287C_A_misfolding  (cytoplasm)

20614. YLR287C_A Misfolding
   YLR287C_A_misfolding => YLR287C_A_subunit  (cytoplasm)

20615. r_YLR287C_A_subunit_degradation
   81 H2O + 81 ATP + YLR287C_A_subunit => 81 H+ + 81 phosphate + 2 L-glutamate + 3 L-methionine + 4 L-alanine + 2 L-glutamine + 81 ADP + 5 L-glycine + 7 L-arginine + 3 L-asparagine + 3 L-serine + L-histidine + 5 L-proline + 4 L-threonine + 2 L-tyrosine + 4 L-leucine + 11 L-lysine + L-phenylalanine + 7 L-valine  (cytoplasm)

20616. YLR325C folding into c
   YLR325C_peptide => YLR325C_folding  (cytoplasm)

20617. YLR325C Misfolding
   YLR325C_folding => YLR325C_misfolding  (cytoplasm)

20618. YLR325C Misfolding
   YLR325C_misfolding => YLR325C_subunit  (cytoplasm)

20619. r_YLR325C_subunit_degradation
   101 H2O + 101 ATP + YLR325C_subunit => 101 H+ + 101 phosphate + 2 L-glutamate + 2 L-methionine + 6 L-alanine + 3 L-glutamine + 101 ADP + 3 L-aspartate + 3 L-glycine + 6 L-arginine + 4 L-asparagine + 4 L-serine + 5 L-isoleucine + 3 L-proline + 7 L-threonine + L-tyrosine + 9 L-leucine + 13 L-lysine + 3 L-phenylalanine + 5 L-valine  (cytoplasm)

20620. YLR333C folding into c
   YLR333C_peptide => YLR333C_folding  (cytoplasm)

20621. YLR333C Misfolding
   YLR333C_folding => YLR333C_misfolding  (cytoplasm)

20622. YLR333C Misfolding
   YLR333C_misfolding => YLR333C_subunit  (cytoplasm)

20623. r_YLR333C_subunit_degradation
   140 H2O + 140 ATP + YLR333C_subunit => 140 H+ + 140 phosphate + 5 L-glutamate + 3 L-methionine + 15 L-alanine + 5 L-glutamine + 140 ADP + 4 L-aspartate + 5 L-glycine + 7 L-arginine + 10 L-serine + 3 L-histidine + 8 L-isoleucine + 4 L-proline + 2 L-threonine + L-tryptophan + 4 L-tyrosine + 9 L-leucine + 18 L-lysine + 6 L-valine  (cytoplasm)

20624. YLR340W folding into c
   YLR340W_peptide => YLR340W_folding  (cytoplasm)

20625. YLR340W Misfolding
   YLR340W_folding => YLR340W_misfolding  (cytoplasm)

20626. YLR340W Misfolding
   YLR340W_misfolding => YLR340W_subunit  (cytoplasm)

20627. r_YLR340W_subunit_degradation
   405 H2O + 405 ATP + YLR340W_subunit => 405 H+ + 405 phosphate + 27 L-glutamate + 7 L-methionine + 36 L-alanine + 6 L-glutamine + 405 ADP + 17 L-aspartate + 22 L-glycine + 13 L-arginine + 14 L-asparagine + 22 L-serine + 4 L-histidine + 18 L-isoleucine + 15 L-proline + 14 L-threonine + L-tryptophan + 9 L-tyrosine + 25 L-leucine + 15 L-lysine + 15 L-phenylalanine + 33 L-valine  (cytoplasm)

20628. YLR344W folding into c
   YLR344W_peptide => YLR344W_folding  (cytoplasm)

20629. YLR344W Misfolding
   YLR344W_folding => YLR344W_misfolding  (cytoplasm)

20630. YLR344W Misfolding
   YLR344W_misfolding => YLR344W_subunit  (cytoplasm)

20631. r_YLR344W_subunit_degradation
   165 H2O + 165 ATP + YLR344W_subunit => 165 H+ + 165 phosphate + 5 L-glutamate + 2 L-methionine + 10 L-alanine + 6 L-glutamine + 165 ADP + 7 L-aspartate + 7 L-glycine + 12 L-arginine + 2 L-asparagine + 12 L-serine + 2 L-histidine + 6 L-isoleucine + 5 L-proline + 3 L-threonine + 3 L-tyrosine + 14 L-leucine + 18 L-lysine + 2 L-phenylalanine + 12 L-valine  (cytoplasm)

20632. YLR367W folding into c
   YLR367W_peptide => YLR367W_folding  (cytoplasm)

20633. YLR367W Misfolding
   YLR367W_folding => YLR367W_misfolding  (cytoplasm)

20634. YLR367W Misfolding
   YLR367W_misfolding => YLR367W_subunit  (cytoplasm)

20635. r_YLR367W_subunit_degradation
   169 H2O + 169 ATP + YLR367W_subunit => 169 H+ + 169 phosphate + 6 L-glutamate + 4 L-methionine + 8 L-alanine + 5 L-glutamine + 169 ADP + 5 L-aspartate + 11 L-glycine + 9 L-arginine + 7 L-asparagine + 8 L-serine + L-cysteine + 4 L-histidine + 12 L-isoleucine + 3 L-proline + 5 L-threonine + L-tryptophan + 4 L-tyrosine + 11 L-leucine + 11 L-lysine + 5 L-phenylalanine + 11 L-valine  (cytoplasm)

20636. YLR387C folding into c
   YLR387C_peptide => YLR387C_folding  (cytoplasm)

20637. YLR387C Misfolding
   YLR387C_folding => YLR387C_misfolding  (cytoplasm)

20638. YLR387C Misfolding
   YLR387C_misfolding => YLR387C_subunit  (cytoplasm)

20639. r_YLR387C_subunit_degradation
   561 H2O + 561 ATP + YLR387C_subunit => 561 H+ + 561 phosphate + 37 L-glutamate + 10 L-methionine + 19 L-alanine + 22 L-glutamine + 561 ADP + 25 L-aspartate + 21 L-glycine + 28 L-arginine + 30 L-asparagine + 35 L-serine + 9 L-cysteine + 11 L-histidine + 26 L-isoleucine + 15 L-proline + 27 L-threonine + L-tryptophan + 17 L-tyrosine + 32 L-leucine + 35 L-lysine + 15 L-phenylalanine + 18 L-valine  (cytoplasm)

20640. YLR388W folding into c
   YLR388W_peptide => YLR388W_folding  (cytoplasm)

20641. YLR388W Misfolding
   YLR388W_folding => YLR388W_misfolding  (cytoplasm)

20642. YLR388W Misfolding
   YLR388W_misfolding => YLR388W_subunit  (cytoplasm)

20643. r_YLR388W_subunit_degradation
   72 H2O + 72 ATP + YLR388W_subunit => 72 H+ + 72 phosphate + 2 L-glutamate + 2 L-methionine + 2 L-alanine + 2 L-glutamine + 72 ADP + L-aspartate + 5 L-glycine + 8 L-arginine + 4 L-asparagine + 4 L-serine + 4 L-cysteine + 3 L-histidine + 3 L-isoleucine + L-proline + L-threonine + L-tryptophan + 2 L-tyrosine + 2 L-leucine + 4 L-lysine + 4 L-phenylalanine + 2 L-valine  (cytoplasm)

20644. YLR397C folding into c
   YLR397C_peptide => YLR397C_folding  (cytoplasm)

20645. YLR397C Misfolding
   YLR397C_folding => YLR397C_misfolding  (cytoplasm)

20646. YLR397C Misfolding
   YLR397C_misfolding => YLR397C_subunit  (cytoplasm)

20647. r_YLR397C_subunit_degradation
   1014 H2O + 1014 ATP + YLR397C_subunit => 1014 H+ + 1014 phosphate + 57 L-glutamate + 19 L-methionine + 66 L-alanine + 15 L-glutamine + 1014 ADP + 49 L-aspartate + 57 L-glycine + 38 L-arginine + 28 L-asparagine + 69 L-serine + 7 L-cysteine + 14 L-histidine + 57 L-isoleucine + 42 L-proline + 41 L-threonine + L-tryptophan + 18 L-tyrosine + 73 L-leucine + 51 L-lysine + 27 L-phenylalanine + 52 L-valine  (cytoplasm)

20648. YLR406C folding into c
   YLR406C_peptide => YLR406C_folding  (cytoplasm)

20649. YLR406C Misfolding
   YLR406C_folding => YLR406C_misfolding  (cytoplasm)

20650. YLR406C Misfolding
   YLR406C_misfolding => YLR406C_subunit  (cytoplasm)

20651. r_YLR406C_subunit_degradation
   146 H2O + 146 ATP + YLR406C_subunit => 146 H+ + 146 phosphate + 11 L-glutamate + 3 L-methionine + 10 L-alanine + 2 L-glutamine + 146 ADP + 4 L-aspartate + 6 L-glycine + 11 L-arginine + 4 L-asparagine + 4 L-serine + 3 L-histidine + 4 L-isoleucine + 4 L-proline + 4 L-threonine + L-tryptophan + 3 L-tyrosine + 11 L-leucine + 13 L-lysine + 3 L-phenylalanine + 13 L-valine  (cytoplasm)

20652. YLR421C folding into c
   YLR421C_peptide => YLR421C_folding  (cytoplasm)

20653. YLR421C Misfolding
   YLR421C_folding => YLR421C_misfolding  (cytoplasm)

20654. YLR421C Misfolding
   YLR421C_misfolding => YLR421C_subunit  (cytoplasm)

20655. r_YLR421C_subunit_degradation
   202 H2O + 202 ATP + YLR421C_subunit => 202 H+ + 202 phosphate + 21 L-glutamate + 6 L-methionine + 4 L-alanine + 5 L-glutamine + 202 ADP + 9 L-aspartate + 8 L-glycine + 6 L-arginine + 10 L-asparagine + 17 L-serine + 2 L-cysteine + 11 L-isoleucine + 9 L-proline + 4 L-threonine + 4 L-tryptophan + 3 L-tyrosine + 11 L-leucine + 11 L-lysine + 7 L-phenylalanine + 9 L-valine  (cytoplasm)

20656. YLR441C folding into c
   YLR441C_peptide => YLR441C_folding  (cytoplasm)

20657. YLR441C Misfolding
   YLR441C_folding => YLR441C_misfolding  (cytoplasm)

20658. YLR441C Misfolding
   YLR441C_misfolding => YLR441C_subunit  (cytoplasm)

20659. r_YLR441C_subunit_degradation
   331 H2O + 331 ATP + YLR441C_subunit => 331 H+ + 331 phosphate + 16 L-glutamate + 5 L-methionine + 15 L-alanine + 11 L-glutamine + 331 ADP + 13 L-aspartate + 16 L-glycine + 15 L-arginine + 11 L-asparagine + 16 L-serine + L-cysteine + 6 L-histidine + 14 L-isoleucine + 5 L-proline + 17 L-threonine + 2 L-tryptophan + 2 L-tyrosine + 22 L-leucine + 34 L-lysine + 11 L-phenylalanine + 24 L-valine  (cytoplasm)

20660. YLR448W folding into c
   YLR448W_peptide => YLR448W_folding  (cytoplasm)

20661. YLR448W Misfolding
   YLR448W_folding => YLR448W_misfolding  (cytoplasm)

20662. YLR448W Misfolding
   YLR448W_misfolding => YLR448W_subunit  (cytoplasm)

20663. r_YLR448W_subunit_degradation
   228 H2O + 228 ATP + YLR448W_subunit => 228 H+ + 228 phosphate + 13 L-glutamate + 2 L-methionine + 14 L-alanine + 7 L-glutamine + 228 ADP + 5 L-aspartate + 7 L-glycine + 10 L-arginine + 7 L-asparagine + 7 L-serine + 2 L-histidine + 4 L-isoleucine + 10 L-proline + 11 L-threonine + L-tryptophan + 5 L-tyrosine + 20 L-leucine + 26 L-lysine + 7 L-phenylalanine + 19 L-valine  (cytoplasm)

20664. YML024W folding into c
   YML024W_peptide => YML024W_folding  (cytoplasm)

20665. YML024W Misfolding
   YML024W_folding => YML024W_misfolding  (cytoplasm)

20666. YML024W Misfolding
   YML024W_misfolding => YML024W_subunit  (cytoplasm)

20667. r_YML024W_subunit_degradation
   176 H2O + 176 ATP + YML024W_subunit => 176 H+ + 176 phosphate + 7 L-glutamate + 3 L-methionine + 6 L-alanine + 7 L-glutamine + 176 ADP + 7 L-aspartate + 6 L-glycine + 17 L-arginine + 6 L-asparagine + 10 L-serine + L-cysteine + L-histidine + 7 L-isoleucine + 4 L-proline + 8 L-threonine + 5 L-tyrosine + 15 L-leucine + 14 L-lysine + 2 L-phenylalanine + 11 L-valine  (cytoplasm)

20668. YML026C folding into c
   YML026C_peptide => YML026C_folding  (cytoplasm)

20669. YML026C Misfolding
   YML026C_folding => YML026C_misfolding  (cytoplasm)

20670. YML026C Misfolding
   YML026C_misfolding => YML026C_subunit  (cytoplasm)

20671. r_YML026C_subunit_degradation
   189 H2O + 189 ATP + YML026C_subunit => 189 H+ + 189 phosphate + 7 L-glutamate + 3 L-methionine + 7 L-alanine + 8 L-glutamine + 189 ADP + 8 L-aspartate + 10 L-glycine + 16 L-arginine + 9 L-asparagine + 4 L-serine + L-cysteine + 7 L-histidine + 10 L-isoleucine + 2 L-proline + 10 L-threonine + 2 L-tryptophan + 4 L-tyrosine + 15 L-leucine + 11 L-lysine + 3 L-phenylalanine + 10 L-valine  (cytoplasm)

20672. YML063W folding into c
   YML063W_peptide => YML063W_folding  (cytoplasm)

20673. YML063W Misfolding
   YML063W_folding => YML063W_misfolding  (cytoplasm)

20674. YML063W Misfolding
   YML063W_misfolding => YML063W_subunit  (cytoplasm)

20675. r_YML063W_subunit_degradation
   331 H2O + 331 ATP + YML063W_subunit => 331 H+ + 331 phosphate + 16 L-glutamate + 5 L-methionine + 15 L-alanine + 10 L-glutamine + 331 ADP + 13 L-aspartate + 15 L-glycine + 16 L-arginine + 13 L-asparagine + 16 L-serine + L-cysteine + 6 L-histidine + 13 L-isoleucine + 5 L-proline + 16 L-threonine + 2 L-tryptophan + 2 L-tyrosine + 23 L-leucine + 33 L-lysine + 11 L-phenylalanine + 25 L-valine  (cytoplasm)

20676. YML073C folding into c
   YML073C_peptide => YML073C_folding  (cytoplasm)

20677. YML073C Misfolding
   YML073C_folding => YML073C_misfolding  (cytoplasm)

20678. YML073C Misfolding
   YML073C_misfolding => YML073C_subunit  (cytoplasm)

20679. r_YML073C_subunit_degradation
   228 H2O + 228 ATP + YML073C_subunit => 228 H+ + 228 phosphate + 13 L-glutamate + 3 L-methionine + 16 L-alanine + 6 L-glutamine + 228 ADP + 5 L-aspartate + 7 L-glycine + 10 L-arginine + 8 L-asparagine + 9 L-serine + 2 L-histidine + 6 L-isoleucine + 9 L-proline + 7 L-threonine + L-tryptophan + 5 L-tyrosine + 19 L-leucine + 27 L-lysine + 7 L-phenylalanine + 17 L-valine  (cytoplasm)

20680. YML092C folding into c
   YML092C_peptide => YML092C_folding  (cytoplasm)

20681. YML092C Misfolding
   YML092C_folding => YML092C_misfolding  (cytoplasm)

20682. YML092C Misfolding
   YML092C_misfolding => YML092C_subunit  (cytoplasm)

20683. r_YML092C_subunit_degradation
   325 H2O + 325 ATP + YML092C_subunit => 325 H+ + 325 phosphate + 17 L-glutamate + 5 L-methionine + 18 L-alanine + 6 L-glutamine + 325 ADP + 14 L-aspartate + 23 L-glycine + 9 L-arginine + 6 L-asparagine + 23 L-serine + 3 L-histidine + 15 L-isoleucine + 12 L-proline + 19 L-threonine + 2 L-tryptophan + 10 L-tyrosine + 26 L-leucine + 18 L-lysine + 9 L-phenylalanine + 16 L-valine  (cytoplasm)

20684. YMR116C folding into c
   YMR116C_peptide => YMR116C_folding  (cytoplasm)

20685. YMR116C Misfolding
   YMR116C_folding => YMR116C_misfolding  (cytoplasm)

20686. YMR116C Misfolding
   YMR116C_misfolding => YMR116C_subunit  (cytoplasm)

20687. r_YMR116C_subunit_degradation
   414 H2O + 414 ATP + YMR116C_subunit => 414 H+ + 414 phosphate + 9 L-glutamate + 8 L-methionine + 35 L-alanine + 12 L-glutamine + 414 ADP + 25 L-aspartate + 22 L-glycine + 10 L-arginine + 15 L-asparagine + 28 L-serine + 2 L-cysteine + 7 L-histidine + 16 L-isoleucine + 8 L-proline + 23 L-threonine + 11 L-tryptophan + 7 L-tyrosine + 29 L-leucine + 19 L-lysine + 10 L-phenylalanine + 24 L-valine  (cytoplasm)

20688. YMR121C folding into c
   YMR121C_peptide => YMR121C_folding  (cytoplasm)

20689. YMR121C Misfolding
   YMR121C_folding => YMR121C_misfolding  (cytoplasm)

20690. YMR121C Misfolding
   YMR121C_misfolding => YMR121C_subunit  (cytoplasm)

20691. r_YMR121C_subunit_degradation
   265 H2O + 265 ATP + YMR121C_subunit => 265 H+ + 265 phosphate + 9 L-glutamate + 2 L-methionine + 15 L-alanine + 9 L-glutamine + 265 ADP + 5 L-aspartate + 13 L-glycine + 33 L-arginine + 13 L-asparagine + 6 L-serine + L-cysteine + 5 L-histidine + 6 L-isoleucine + 7 L-proline + 10 L-threonine + 5 L-tryptophan + 12 L-tyrosine + 13 L-leucine + 22 L-lysine + 4 L-phenylalanine + 15 L-valine  (cytoplasm)

20692. YMR142C folding into c
   YMR142C_peptide => YMR142C_folding  (cytoplasm)

20693. YMR142C Misfolding
   YMR142C_folding => YMR142C_misfolding  (cytoplasm)

20694. YMR142C Misfolding
   YMR142C_misfolding => YMR142C_subunit  (cytoplasm)

20695. r_YMR142C_subunit_degradation
   258 H2O + 258 ATP + YMR142C_subunit => 258 H+ + 258 phosphate + 14 L-glutamate + 2 L-methionine + 33 L-alanine + 9 L-glutamine + 258 ADP + 7 L-aspartate + 8 L-glycine + 26 L-arginine + 8 L-asparagine + 6 L-serine + 4 L-histidine + 10 L-isoleucine + 9 L-proline + 7 L-threonine + L-tryptophan + 3 L-tyrosine + 11 L-leucine + 20 L-lysine + 8 L-phenylalanine + 14 L-valine  (cytoplasm)

20696. YMR143W folding into c
   YMR143W_peptide => YMR143W_folding  (cytoplasm)

20697. YMR143W Misfolding
   YMR143W_folding => YMR143W_misfolding  (cytoplasm)

20698. YMR143W Misfolding
   YMR143W_misfolding => YMR143W_subunit  (cytoplasm)

20699. r_YMR143W_subunit_degradation
   185 H2O + 185 ATP + YMR143W_subunit => 185 H+ + 185 phosphate + 6 L-glutamate + 2 L-methionine + 12 L-alanine + 6 L-glutamine + 185 ADP + 5 L-aspartate + 12 L-glycine + 10 L-arginine + 3 L-asparagine + 11 L-serine + 3 L-histidine + 8 L-isoleucine + 6 L-proline + 6 L-threonine + 6 L-tyrosine + 11 L-leucine + 17 L-lysine + 6 L-phenylalanine + 14 L-valine  (cytoplasm)

20700. YMR194W folding into c
   YMR194W_peptide => YMR194W_folding  (cytoplasm)

20701. YMR194W Misfolding
   YMR194W_folding => YMR194W_misfolding  (cytoplasm)

20702. YMR194W Misfolding
   YMR194W_misfolding => YMR194W_subunit  (cytoplasm)

20703. r_YMR194W_subunit_degradation
   130 H2O + 130 ATP + YMR194W_subunit => 130 H+ + 130 phosphate + 5 L-glutamate + 4 L-methionine + 11 L-alanine + 130 ADP + L-aspartate + 7 L-glycine + 12 L-arginine + 5 L-asparagine + 8 L-serine + L-histidine + 8 L-isoleucine + 3 L-proline + 6 L-threonine + 2 L-tyrosine + 6 L-leucine + 14 L-lysine + 2 L-phenylalanine + 6 L-valine  (cytoplasm)

20704. YMR230W folding into c
   YMR230W_peptide => YMR230W_folding  (cytoplasm)

20705. YMR230W Misfolding
   YMR230W_folding => YMR230W_misfolding  (cytoplasm)

20706. YMR230W Misfolding
   YMR230W_misfolding => YMR230W_subunit  (cytoplasm)

20707. r_YMR230W_subunit_degradation
   136 H2O + 136 ATP + YMR230W_subunit => 136 H+ + 136 phosphate + 10 L-glutamate + 3 L-methionine + 3 L-alanine + 10 L-glutamine + 136 ADP + 2 L-aspartate + 4 L-glycine + 6 L-arginine + 5 L-asparagine + 4 L-serine + 3 L-histidine + 5 L-isoleucine + 5 L-proline + 6 L-threonine + L-tryptophan + 11 L-tyrosine + 9 L-leucine + 9 L-lysine + 3 L-phenylalanine + 7 L-valine  (cytoplasm)

20708. YMR242C folding into c
   YMR242C_peptide => YMR242C_folding  (cytoplasm)

20709. YMR242C Misfolding
   YMR242C_folding => YMR242C_misfolding  (cytoplasm)

20710. YMR242C Misfolding
   YMR242C_misfolding => YMR242C_subunit  (cytoplasm)

20711. r_YMR242C_subunit_degradation
   223 H2O + 223 ATP + YMR242C_subunit => 223 H+ + 223 phosphate + 10 L-glutamate + 5 L-methionine + 12 L-alanine + 7 L-glutamine + 223 ADP + 5 L-aspartate + 4 L-glycine + 16 L-arginine + 5 L-asparagine + 12 L-serine + 7 L-histidine + 10 L-isoleucine + 7 L-proline + 9 L-threonine + 2 L-tryptophan + 9 L-tyrosine + 9 L-leucine + 19 L-lysine + 10 L-phenylalanine + 15 L-valine  (cytoplasm)

20712. YMR285C folding into c
   YMR285C_peptide => YMR285C_folding  (cytoplasm)

20713. YMR285C Misfolding
   YMR285C_folding => YMR285C_misfolding  (cytoplasm)

20714. YMR285C Misfolding
   YMR285C_misfolding => YMR285C_subunit  (cytoplasm)

20715. r_YMR285C_subunit_degradation
   669 H2O + 669 ATP + YMR285C_subunit => 669 H+ + 669 phosphate + 39 L-glutamate + 15 L-methionine + 23 L-alanine + 21 L-glutamine + 669 ADP + 35 L-aspartate + 30 L-glycine + 26 L-arginine + 26 L-asparagine + 33 L-serine + 10 L-cysteine + 19 L-histidine + 18 L-isoleucine + 24 L-proline + 21 L-threonine + 8 L-tryptophan + 19 L-tyrosine + 42 L-leucine + 50 L-lysine + 24 L-phenylalanine + 33 L-valine  (cytoplasm)

20716. YMR314W folding into c
   YMR314W_peptide => YMR314W_folding  (cytoplasm)

20717. YMR314W Misfolding
   YMR314W_folding => YMR314W_misfolding  (cytoplasm)

20718. YMR314W Misfolding
   YMR314W_misfolding => YMR314W_subunit  (cytoplasm)

20719. r_YMR314W_subunit_degradation
   304 H2O + 304 ATP + YMR314W_subunit => 304 H+ + 304 phosphate + 12 L-glutamate + 3 L-methionine + 20 L-alanine + 10 L-glutamine + 304 ADP + 14 L-aspartate + 21 L-glycine + 12 L-arginine + 11 L-asparagine + 17 L-serine + 3 L-cysteine + 4 L-histidine + 14 L-isoleucine + 6 L-proline + 14 L-threonine + 12 L-tyrosine + 26 L-leucine + 14 L-lysine + 7 L-phenylalanine + 15 L-valine  (cytoplasm)

20720. YNL067W folding into c
   YNL067W_peptide => YNL067W_folding  (cytoplasm)

20721. YNL067W Misfolding
   YNL067W_folding => YNL067W_misfolding  (cytoplasm)

20722. YNL067W Misfolding
   YNL067W_misfolding => YNL067W_subunit  (cytoplasm)

20723. r_YNL067W_subunit_degradation
   248 H2O + 248 ATP + YNL067W_subunit => 248 H+ + 248 phosphate + 9 L-glutamate + 5 L-methionine + 7 L-alanine + 7 L-glutamine + 248 ADP + 12 L-aspartate + 12 L-glycine + 11 L-arginine + 13 L-asparagine + 8 L-serine + L-cysteine + 5 L-histidine + 18 L-isoleucine + 4 L-proline + 11 L-threonine + 6 L-tyrosine + 9 L-leucine + 20 L-lysine + 7 L-phenylalanine + 27 L-valine  (cytoplasm)

20724. YNL069C folding into c
   YNL069C_peptide => YNL069C_folding  (cytoplasm)

20725. YNL069C Misfolding
   YNL069C_folding => YNL069C_misfolding  (cytoplasm)

20726. YNL069C Misfolding
   YNL069C_misfolding => YNL069C_subunit  (cytoplasm)

20727. r_YNL069C_subunit_degradation
   257 H2O + 257 ATP + YNL069C_subunit => 257 H+ + 257 phosphate + 8 L-glutamate + 3 L-methionine + 23 L-alanine + 5 L-glutamine + 257 ADP + 7 L-aspartate + 11 L-glycine + 17 L-arginine + 4 L-asparagine + 14 L-serine + 4 L-histidine + 8 L-isoleucine + 8 L-proline + 8 L-threonine + L-tryptophan + 8 L-tyrosine + 17 L-leucine + 26 L-lysine + 9 L-phenylalanine + 18 L-valine  (cytoplasm)

20728. YNL096C folding into c
   YNL096C_peptide => YNL096C_folding  (cytoplasm)

20729. YNL096C Misfolding
   YNL096C_folding => YNL096C_misfolding  (cytoplasm)

20730. YNL096C Misfolding
   YNL096C_misfolding => YNL096C_subunit  (cytoplasm)

20731. r_YNL096C_subunit_degradation
   247 H2O + 247 ATP + YNL096C_subunit => 247 H+ + 247 phosphate + 12 L-glutamate + 3 L-methionine + 9 L-alanine + 13 L-glutamine + 247 ADP + 9 L-aspartate + 6 L-glycine + 13 L-arginine + 3 L-asparagine + 16 L-serine + 3 L-histidine + 12 L-isoleucine + 11 L-proline + 10 L-threonine + 4 L-tyrosine + 21 L-leucine + 20 L-lysine + 7 L-phenylalanine + 19 L-valine  (cytoplasm)

20732. YNL110C folding into c
   YNL110C_peptide => YNL110C_folding  (cytoplasm)

20733. YNL110C Misfolding
   YNL110C_folding => YNL110C_misfolding  (cytoplasm)

20734. YNL110C Misfolding
   YNL110C_misfolding => YNL110C_subunit  (cytoplasm)

20735. r_YNL110C_subunit_degradation
   286 H2O + 286 ATP + YNL110C_subunit => 286 H+ + 286 phosphate + 28 L-glutamate + 6 L-methionine + 10 L-alanine + 9 L-glutamine + 286 ADP + 10 L-aspartate + 11 L-glycine + 8 L-arginine + 8 L-asparagine + 17 L-serine + 6 L-histidine + 10 L-isoleucine + 6 L-proline + 11 L-threonine + L-tryptophan + 7 L-tyrosine + 19 L-leucine + 38 L-lysine + 6 L-phenylalanine + 10 L-valine  (cytoplasm)

20736. YNL112W folding into c
   YNL112W_peptide => YNL112W_folding  (cytoplasm)

20737. YNL112W Misfolding
   YNL112W_folding => YNL112W_misfolding  (cytoplasm)

20738. YNL112W Misfolding
   YNL112W_misfolding => YNL112W_subunit  (cytoplasm)

20739. r_YNL112W_subunit_degradation
   709 H2O + 709 ATP + YNL112W_subunit => 709 H+ + 709 phosphate + 31 L-glutamate + 13 L-methionine + 28 L-alanine + 26 L-glutamine + 709 ADP + 37 L-aspartate + 68 L-glycine + 48 L-arginine + 29 L-asparagine + 29 L-serine + 5 L-cysteine + 8 L-histidine + 36 L-isoleucine + 27 L-proline + 27 L-threonine + 7 L-tryptophan + 25 L-tyrosine + 34 L-leucine + 27 L-lysine + 15 L-phenylalanine + 27 L-valine  (cytoplasm)

20740. YNL162W folding into c
   YNL162W_peptide => YNL162W_folding  (cytoplasm)

20741. YNL162W Misfolding
   YNL162W_folding => YNL162W_misfolding  (cytoplasm)

20742. YNL162W Misfolding
   YNL162W_misfolding => YNL162W_subunit  (cytoplasm)

20743. r_YNL162W_subunit_degradation
   137 H2O + 137 ATP + YNL162W_subunit => 137 H+ + 137 phosphate + 3 L-glutamate + 2 L-methionine + 6 L-alanine + 9 L-glutamine + 137 ADP + L-aspartate + 9 L-glycine + 8 L-arginine + L-asparagine + 2 L-serine + 5 L-cysteine + 4 L-histidine + 2 L-proline + 10 L-threonine + 3 L-tyrosine + 7 L-leucine + 23 L-lysine + 5 L-phenylalanine + 7 L-valine  (cytoplasm)

20744. YNL163C folding into c
   YNL163C_peptide => YNL163C_folding  (cytoplasm)

20745. YNL163C Misfolding
   YNL163C_folding => YNL163C_misfolding  (cytoplasm)

20746. YNL163C Misfolding
   YNL163C_misfolding => YNL163C_subunit  (cytoplasm)

20747. r_YNL163C_subunit_degradation
   1443 H2O + 1443 ATP + YNL163C_subunit => 1443 H+ + 1443 phosphate + 102 L-glutamate + 25 L-methionine + 61 L-alanine + 42 L-glutamine + 1443 ADP + 71 L-aspartate + 61 L-glycine + 54 L-arginine + 48 L-asparagine + 92 L-serine + 17 L-cysteine + 21 L-histidine + 76 L-isoleucine + 51 L-proline + 52 L-threonine + 9 L-tryptophan + 22 L-tyrosine + 115 L-leucine + 71 L-lysine + 42 L-phenylalanine + 79 L-valine  (cytoplasm)

20748. YNL178W folding into c
   YNL178W_peptide => YNL178W_folding  (cytoplasm)

20749. YNL178W Misfolding
   YNL178W_folding => YNL178W_misfolding  (cytoplasm)

20750. YNL178W Misfolding
   YNL178W_misfolding => YNL178W_subunit  (cytoplasm)

20751. r_YNL178W_subunit_degradation
   312 H2O + 312 ATP + YNL178W_subunit => 312 H+ + 312 phosphate + 22 L-glutamate + 7 L-methionine + 28 L-alanine + 7 L-glutamine + 312 ADP + 9 L-aspartate + 17 L-glycine + 20 L-arginine + 5 L-asparagine + 9 L-serine + L-cysteine + 2 L-histidine + 13 L-isoleucine + 11 L-proline + 13 L-threonine + 7 L-tyrosine + 19 L-leucine + 18 L-lysine + 8 L-phenylalanine + 25 L-valine  (cytoplasm)

20752. YNL224C folding into c
   YNL224C_peptide => YNL224C_folding  (cytoplasm)

20753. YNL224C Misfolding
   YNL224C_folding => YNL224C_misfolding  (cytoplasm)

20754. YNL224C Misfolding
   YNL224C_misfolding => YNL224C_subunit  (cytoplasm)

20755. r_YNL224C_subunit_degradation
   997 H2O + 997 ATP + YNL224C_subunit => 997 H+ + 997 phosphate + 72 L-glutamate + 16 L-methionine + 34 L-alanine + 20 L-glutamine + 997 ADP + 63 L-aspartate + 51 L-glycine + 44 L-arginine + 50 L-asparagine + 71 L-serine + 3 L-cysteine + 19 L-histidine + 49 L-isoleucine + 36 L-proline + 33 L-threonine + 4 L-tryptophan + 24 L-tyrosine + 50 L-leucine + 68 L-lysine + 29 L-phenylalanine + 32 L-valine  (cytoplasm)

20756. YNL301C folding into c
   YNL301C_peptide => YNL301C_folding  (cytoplasm)

20757. YNL301C Misfolding
   YNL301C_folding => YNL301C_misfolding  (cytoplasm)

20758. YNL301C Misfolding
   YNL301C_misfolding => YNL301C_subunit  (cytoplasm)

20759. r_YNL301C_subunit_degradation
   241 H2O + 241 ATP + YNL301C_subunit => 241 H+ + 241 phosphate + 5 L-glutamate + 3 L-methionine + 20 L-alanine + 4 L-glutamine + 241 ADP + 6 L-aspartate + 15 L-glycine + 22 L-arginine + 6 L-asparagine + 9 L-serine + L-cysteine + 5 L-histidine + 8 L-isoleucine + 9 L-proline + 13 L-threonine + 2 L-tyrosine + 15 L-leucine + 19 L-lysine + 9 L-phenylalanine + 16 L-valine  (cytoplasm)

20760. YNL302C folding into c
   YNL302C_peptide => YNL302C_folding  (cytoplasm)

20761. YNL302C Misfolding
   YNL302C_folding => YNL302C_misfolding  (cytoplasm)

20762. YNL302C Misfolding
   YNL302C_misfolding => YNL302C_subunit  (cytoplasm)

20763. r_YNL302C_subunit_degradation
   187 H2O + 187 ATP + YNL302C_subunit => 187 H+ + 187 phosphate + 9 L-glutamate + 4 L-methionine + 14 L-alanine + 8 L-glutamine + 187 ADP + 8 L-aspartate + 15 L-glycine + 12 L-arginine + 5 L-asparagine + 10 L-serine + 2 L-histidine + 10 L-isoleucine + 5 L-proline + 2 L-threonine + L-tryptophan + 6 L-tyrosine + 8 L-leucine + 11 L-lysine + 3 L-phenylalanine + 12 L-valine  (cytoplasm)

20764. YOL038W folding into c
   YOL038W_peptide => YOL038W_folding  (cytoplasm)

20765. YOL038W Misfolding
   YOL038W_folding => YOL038W_misfolding  (cytoplasm)

20766. YOL038W Misfolding
   YOL038W_misfolding => YOL038W_subunit  (cytoplasm)

20767. r_YOL038W_subunit_degradation
   330 H2O + 330 ATP + YOL038W_subunit => 330 H+ + 330 phosphate + 22 L-glutamate + 2 L-methionine + 13 L-alanine + 16 L-glutamine + 330 ADP + 13 L-aspartate + 15 L-glycine + 16 L-arginine + 7 L-asparagine + 23 L-serine + 4 L-cysteine + 4 L-histidine + 14 L-isoleucine + 10 L-proline + 17 L-threonine + L-tryptophan + 9 L-tyrosine + 18 L-leucine + 19 L-lysine + 6 L-phenylalanine + 26 L-valine  (cytoplasm)

20768. YOL039W folding into c
   YOL039W_peptide => YOL039W_folding  (cytoplasm)

20769. YOL039W Misfolding
   YOL039W_folding => YOL039W_misfolding  (cytoplasm)

20770. YOL039W Misfolding
   YOL039W_misfolding => YOL039W_subunit  (cytoplasm)

20771. r_YOL039W_subunit_degradation
   137 H2O + 137 ATP + YOL039W_subunit => 137 H+ + 137 phosphate + 16 L-glutamate + 3 L-methionine + 22 L-alanine + 137 ADP + 8 L-aspartate + 10 L-glycine + 3 L-asparagine + 8 L-serine + 5 L-isoleucine + 3 L-proline + 3 L-threonine + 2 L-tyrosine + 10 L-leucine + 7 L-lysine + 2 L-phenylalanine + 5 L-valine  (cytoplasm)

20772. YOL040C folding into c
   YOL040C_peptide => YOL040C_folding  (cytoplasm)

20773. YOL040C Misfolding
   YOL040C_folding => YOL040C_misfolding  (cytoplasm)

20774. YOL040C Misfolding
   YOL040C_misfolding => YOL040C_subunit  (cytoplasm)

20775. r_YOL040C_subunit_degradation
   184 H2O + 184 ATP + YOL040C_subunit => 184 H+ + 184 phosphate + 9 L-glutamate + 9 L-methionine + 14 L-alanine + 2 L-glutamine + 184 ADP + 2 L-aspartate + 10 L-glycine + 14 L-arginine + 5 L-asparagine + 7 L-serine + 4 L-histidine + 7 L-isoleucine + 9 L-proline + 8 L-threonine + 4 L-tyrosine + 9 L-leucine + 12 L-lysine + 7 L-phenylalanine + 11 L-valine  (cytoplasm)

20776. YOL120C folding into c
   YOL120C_peptide => YOL120C_folding  (cytoplasm)

20777. YOL120C Misfolding
   YOL120C_folding => YOL120C_misfolding  (cytoplasm)

20778. YOL120C Misfolding
   YOL120C_misfolding => YOL120C_subunit  (cytoplasm)

20779. r_YOL120C_subunit_degradation
   241 H2O + 241 ATP + YOL120C_subunit => 241 H+ + 241 phosphate + 5 L-glutamate + 3 L-methionine + 20 L-alanine + 4 L-glutamine + 241 ADP + 6 L-aspartate + 15 L-glycine + 22 L-arginine + 6 L-asparagine + 9 L-serine + L-cysteine + 5 L-histidine + 8 L-isoleucine + 9 L-proline + 13 L-threonine + 2 L-tyrosine + 15 L-leucine + 19 L-lysine + 9 L-phenylalanine + 16 L-valine  (cytoplasm)

20780. YOL121C folding into c
   YOL121C_peptide => YOL121C_folding  (cytoplasm)

20781. YOL121C Misfolding
   YOL121C_folding => YOL121C_misfolding  (cytoplasm)

20782. YOL121C Misfolding
   YOL121C_misfolding => YOL121C_subunit  (cytoplasm)

20783. r_YOL121C_subunit_degradation
   187 H2O + 187 ATP + YOL121C_subunit => 187 H+ + 187 phosphate + 9 L-glutamate + 4 L-methionine + 13 L-alanine + 8 L-glutamine + 187 ADP + 8 L-aspartate + 15 L-glycine + 12 L-arginine + 5 L-asparagine + 10 L-serine + 2 L-histidine + 10 L-isoleucine + 6 L-proline + 2 L-threonine + L-tryptophan + 6 L-tyrosine + 8 L-leucine + 11 L-lysine + 3 L-phenylalanine + 12 L-valine  (cytoplasm)

20784. YOL127W folding into c
   YOL127W_peptide => YOL127W_folding  (cytoplasm)

20785. YOL127W Misfolding
   YOL127W_folding => YOL127W_misfolding  (cytoplasm)

20786. YOL127W Misfolding
   YOL127W_misfolding => YOL127W_subunit  (cytoplasm)

20787. r_YOL127W_subunit_degradation
   184 H2O + 184 ATP + YOL127W_subunit => 184 H+ + 184 phosphate + 5 L-glutamate + 4 L-methionine + 19 L-alanine + 3 L-glutamine + 184 ADP + 6 L-aspartate + 5 L-glycine + 7 L-arginine + 7 L-asparagine + 6 L-serine + L-histidine + 7 L-isoleucine + 6 L-proline + 10 L-threonine + 8 L-tyrosine + 11 L-leucine + 22 L-lysine + 2 L-phenylalanine + 14 L-valine  (cytoplasm)

20788. YOR039W folding into c
   YOR039W_peptide => YOR039W_folding  (cytoplasm)

20789. YOR039W Misfolding
   YOR039W_folding => YOR039W_misfolding  (cytoplasm)

20790. YOR039W Misfolding
   YOR039W_misfolding => YOR039W_subunit  (cytoplasm)

20791. r_YOR039W_subunit_degradation
   335 H2O + 335 ATP + YOR039W_subunit => 335 H+ + 335 phosphate + 15 L-glutamate + 9 L-methionine + 7 L-alanine + 12 L-glutamine + 335 ADP + 24 L-aspartate + 16 L-glycine + 14 L-arginine + 5 L-asparagine + 19 L-serine + 6 L-cysteine + 7 L-histidine + 13 L-isoleucine + 11 L-proline + 11 L-threonine + 2 L-tryptophan + 14 L-tyrosine + 26 L-leucine + 19 L-lysine + 12 L-phenylalanine + 17 L-valine  (cytoplasm)

20792. YOR061W folding into c
   YOR061W_peptide => YOR061W_folding  (cytoplasm)

20793. YOR061W Misfolding
   YOR061W_folding => YOR061W_misfolding  (cytoplasm)

20794. YOR061W Misfolding
   YOR061W_misfolding => YOR061W_subunit  (cytoplasm)

20795. r_YOR061W_subunit_degradation
   440 H2O + 440 ATP + YOR061W_subunit => 440 H+ + 440 phosphate + 20 L-glutamate + 9 L-methionine + 13 L-alanine + 11 L-glutamine + 440 ADP + 21 L-aspartate + 18 L-glycine + 15 L-arginine + 17 L-asparagine + 16 L-serine + 5 L-cysteine + 8 L-histidine + 23 L-isoleucine + 17 L-proline + 16 L-threonine + 5 L-tryptophan + 21 L-tyrosine + 34 L-leucine + 31 L-lysine + 14 L-phenylalanine + 26 L-valine  (cytoplasm)

20796. YOR063W folding into c
   YOR063W_peptide => YOR063W_folding  (cytoplasm)

20797. YOR063W Misfolding
   YOR063W_folding => YOR063W_misfolding  (cytoplasm)

20798. YOR063W Misfolding
   YOR063W_misfolding => YOR063W_subunit  (cytoplasm)

20799. r_YOR063W_subunit_degradation
   503 H2O + 503 ATP + YOR063W_subunit => 503 H+ + 503 phosphate + 20 L-glutamate + 8 L-methionine + 33 L-alanine + 7 L-glutamine + 503 ADP + 16 L-aspartate + 31 L-glycine + 33 L-arginine + 8 L-asparagine + 21 L-serine + 2 L-cysteine + 17 L-histidine + 18 L-isoleucine + 14 L-proline + 27 L-threonine + 7 L-tryptophan + 12 L-tyrosine + 21 L-leucine + 43 L-lysine + 15 L-phenylalanine + 35 L-valine  (cytoplasm)

20800. YOR096W folding into c
   YOR096W_peptide => YOR096W_folding  (cytoplasm)

20801. YOR096W Misfolding
   YOR096W_folding => YOR096W_misfolding  (cytoplasm)

20802. YOR096W Misfolding
   YOR096W_misfolding => YOR096W_subunit  (cytoplasm)

20803. r_YOR096W_subunit_degradation
   247 H2O + 247 ATP + YOR096W_subunit => 247 H+ + 247 phosphate + 15 L-glutamate + 2 L-methionine + 13 L-alanine + 14 L-glutamine + 247 ADP + 7 L-aspartate + 7 L-glycine + 13 L-arginine + 3 L-asparagine + 12 L-serine + 4 L-histidine + 12 L-isoleucine + 11 L-proline + 9 L-threonine + 3 L-tyrosine + 21 L-leucine + 19 L-lysine + 9 L-phenylalanine + 17 L-valine  (cytoplasm)

20804. YOR117W folding into c
   YOR117W_peptide => YOR117W_folding  (cytoplasm)

20805. YOR117W Misfolding
   YOR117W_folding => YOR117W_misfolding  (cytoplasm)

20806. YOR117W Misfolding
   YOR117W_misfolding => YOR117W_subunit  (cytoplasm)

20807. r_YOR117W_subunit_degradation
   564 H2O + 564 ATP + YOR117W_subunit => 564 H+ + 564 phosphate + 36 L-glutamate + 14 L-methionine + 36 L-alanine + 20 L-glutamine + 564 ADP + 37 L-aspartate + 23 L-glycine + 24 L-arginine + 21 L-asparagine + 26 L-serine + L-cysteine + 3 L-histidine + 21 L-isoleucine + 16 L-proline + 24 L-threonine + L-tryptophan + 6 L-tyrosine + 48 L-leucine + 33 L-lysine + 13 L-phenylalanine + 32 L-valine  (cytoplasm)

20808. YOR157C folding into c
   YOR157C_peptide => YOR157C_folding  (cytoplasm)

20809. YOR157C Misfolding
   YOR157C_folding => YOR157C_misfolding  (cytoplasm)

20810. YOR157C Misfolding
   YOR157C_misfolding => YOR157C_subunit  (cytoplasm)

20811. r_YOR157C_subunit_degradation
   339 H2O + 339 ATP + YOR157C_subunit => 339 H+ + 339 phosphate + 14 L-glutamate + 5 L-methionine + 26 L-alanine + 12 L-glutamine + 339 ADP + 13 L-aspartate + 21 L-glycine + 8 L-arginine + 13 L-asparagine + 21 L-serine + 4 L-cysteine + 9 L-histidine + 18 L-isoleucine + 7 L-proline + 18 L-threonine + 3 L-tryptophan + 9 L-tyrosine + 21 L-leucine + 15 L-lysine + 6 L-phenylalanine + 19 L-valine  (cytoplasm)

20812. YOR182C folding into c
   YOR182C_peptide => YOR182C_folding  (cytoplasm)

20813. YOR182C Misfolding
   YOR182C_folding => YOR182C_misfolding  (cytoplasm)

20814. YOR182C Misfolding
   YOR182C_misfolding => YOR182C_subunit  (cytoplasm)

20815. r_YOR182C_subunit_degradation
   81 H2O + 81 ATP + YOR182C_subunit => 81 H+ + 81 phosphate + 2 L-glutamate + 3 L-methionine + 4 L-alanine + 2 L-glutamine + 81 ADP + 5 L-glycine + 7 L-arginine + 3 L-asparagine + 3 L-serine + L-histidine + 5 L-proline + 4 L-threonine + 2 L-tyrosine + 4 L-leucine + 11 L-lysine + L-phenylalanine + 7 L-valine  (cytoplasm)

20816. YOR234C folding into c
   YOR234C_peptide => YOR234C_folding  (cytoplasm)

20817. YOR234C Misfolding
   YOR234C_folding => YOR234C_misfolding  (cytoplasm)

20818. YOR234C Misfolding
   YOR234C_misfolding => YOR234C_subunit  (cytoplasm)

20819. r_YOR234C_subunit_degradation
   139 H2O + 139 ATP + YOR234C_subunit => 139 H+ + 139 phosphate + 4 L-glutamate + 3 L-methionine + 8 L-alanine + 3 L-glutamine + 139 ADP + 8 L-glycine + 11 L-arginine + 7 L-asparagine + 9 L-serine + 3 L-histidine + 6 L-isoleucine + 4 L-proline + 5 L-threonine + L-tryptophan + 6 L-tyrosine + 6 L-leucine + 9 L-lysine + 4 L-phenylalanine + 11 L-valine  (cytoplasm)

20820. YOR259C folding into c
   YOR259C_peptide => YOR259C_folding  (cytoplasm)

20821. YOR259C Misfolding
   YOR259C_folding => YOR259C_misfolding  (cytoplasm)

20822. YOR259C Misfolding
   YOR259C_misfolding => YOR259C_subunit  (cytoplasm)

20823. r_YOR259C_subunit_degradation
   568 H2O + 568 ATP + YOR259C_subunit => 568 H+ + 568 phosphate + 45 L-glutamate + 12 L-methionine + 28 L-alanine + 21 L-glutamine + 568 ADP + 29 L-aspartate + 32 L-glycine + 31 L-arginine + 15 L-asparagine + 17 L-serine + 2 L-cysteine + 9 L-histidine + 34 L-isoleucine + 22 L-proline + 25 L-threonine + 9 L-tyrosine + 38 L-leucine + 32 L-lysine + 16 L-phenylalanine + 21 L-valine  (cytoplasm)

20824. YOR261C folding into c
   YOR261C_peptide => YOR261C_folding  (cytoplasm)

20825. YOR261C Misfolding
   YOR261C_folding => YOR261C_misfolding  (cytoplasm)

20826. YOR261C Misfolding
   YOR261C_misfolding => YOR261C_subunit  (cytoplasm)

20827. r_YOR261C_subunit_degradation
   439 H2O + 439 ATP + YOR261C_subunit => 439 H+ + 439 phosphate + 28 L-glutamate + 5 L-methionine + 16 L-alanine + 16 L-glutamine + 439 ADP + 27 L-aspartate + 14 L-glycine + 11 L-arginine + 26 L-asparagine + 20 L-serine + 3 L-cysteine + 8 L-histidine + 26 L-isoleucine + 10 L-proline + 17 L-threonine + 2 L-tryptophan + 7 L-tyrosine + 39 L-leucine + 34 L-lysine + 7 L-phenylalanine + 23 L-valine  (cytoplasm)

20828. YOR267C folding into c
   YOR267C_peptide => YOR267C_folding  (cytoplasm)

20829. YOR267C Misfolding
   YOR267C_folding => YOR267C_misfolding  (cytoplasm)

20830. YOR267C Misfolding
   YOR267C_misfolding => YOR267C_subunit  (cytoplasm)

20831. r_YOR267C_subunit_degradation
   986 H2O + 986 ATP + YOR267C_subunit => 986 H+ + 986 phosphate + 36 L-glutamate + 16 L-methionine + 43 L-alanine + 45 L-glutamine + 986 ADP + 56 L-aspartate + 28 L-glycine + 31 L-arginine + 67 L-asparagine + 72 L-serine + 19 L-cysteine + 47 L-histidine + 36 L-isoleucine + 40 L-proline + 45 L-threonine + 3 L-tryptophan + 21 L-tyrosine + 42 L-leucine + 56 L-lysine + 20 L-phenylalanine + 37 L-valine  (cytoplasm)

20832. YOR293W folding into c
   YOR293W_peptide => YOR293W_folding  (cytoplasm)

20833. YOR293W Misfolding
   YOR293W_folding => YOR293W_misfolding  (cytoplasm)

20834. YOR293W Misfolding
   YOR293W_misfolding => YOR293W_subunit  (cytoplasm)